Thiazole Biosynthesis I (SMP0485820)

Organism: Escherichia coli S88
Category: Metabolite Pathway / Metabolic
Propagated by homology from SMP0002055

Description
This pathway demonstrate the biosynthesis of thiazole moiety in E.coli K-12 strain and Salmonella enterica serovar Typhimurium. L-Tyrosine is generated from tyrosine biosynthesis. With S-Adenosylmethionine and NADPH, L-Tyrosine can be catalyzed into four different small molecules: 4-methylcatechol, dehydroglycine, 5'-deoxyadenosine and L-methionine as well as NADP by dehydroglycine synthase (encoded by thiH gene). Meanwhile, 1-deoxyxylulose-5-phosphate synthase (encoded by dxs gene) catalyzes pyruvic acid and D-Glyceraldehyde 3-phosphate into 1-Deoxy-D-xylulose 5-phosphate. The final reaction of the pathway is facilitated by thiazole synthase (encoded by thiG and thiH), which require a thiocarboxy-[ThiS-Protein], 1-deoxy-D-xylulose 5-phosphate and 2-iminoacetate to form 2-((2R,5Z)-2-Carboxy-4-methylthiazol-5(2H)-ylidene)ethyl phosphate for Thiamin Diphosphate Biosynthesis, as well as a ThiS sulfur-carrier protein and water.

References
PMID 8432721, PMID 8265357, PMID 9278503, PMID 9482846, PMID 16738553